A KEGG organism pathway
Organism: Ralstonia pseudosolanacearum RS 476 (Prokaryotes > Bacteria > Betaproteobacteria > Ralstonia)
Projected from a reference pathway through KEGG orthologs, so not all of it need apply to this organism.
Only part of this genome's gene assignments is listed here.

Reaction sequence 1
(1) L-Leucine <=> 4-Methyl-2-oxopentanoate. L-Leucine + 2-Oxoglutarate <=> 4-Methyl-2-oxopentanoate + L-Glutamate (R01090, EC 2.6.1.42). Catalysed by branched-chain amino acid aminotransferase: CDC45_02935, CDC45_24300, CDC45_24465.
(2) 4-Methyl-2-oxopentanoate + Enzyme N6-(lipoyl)lysine => [Dihydrolipoyllysine-residue (2-methylpropanoyl)transferase] S-(3-methylbutanoyl)dihydrolipoyllysine. 4-Methyl-2-oxopentanoate + Thiamin diphosphate <=> 3-Methyl-1-hydroxybutyl-ThPP + CO2 (R07601, EC 1.2.4.4). Catalysed by 2-oxoisovalerate dehydrogenase E1 component subunit alpha: pdhA (CDC45_09250); 2-oxoisovalerate dehydrogenase E1 component subunit beta: CDC45_09255. Then: 3-Methyl-1-hydroxybutyl-ThPP + Enzyme N6-(lipoyl)lysine <=> [Dihydrolipoyllysine-residue (2-methylpropanoyl)transferase] S-(3-methylbutanoyl)dihydrolipoyllysine + Thiamin diphosphate (R07602, EC 1.2.4.4). Catalysed by 2-oxoisovalerate dehydrogenase E1 component subunit alpha: pdhA; 2-oxoisovalerate dehydrogenase E1 component subunit beta: CDC45_09255.
(3) [Dihydrolipoyllysine-residue (2-methylpropanoyl)transferase] S-(3-methylbutanoyl)dihydrolipoyllysine => 3-Methylbutanoyl-CoA + Enzyme N6-(dihydrolipoyl)lysine. 3-Methylbutanoyl-CoA + Enzyme N6-(dihydrolipoyl)lysine <=> CoA + [Dihydrolipoyllysine-residue (2-methylpropanoyl)transferase] S-(3-methylbutanoyl)dihydrolipoyllysine (R04097, EC 2.3.1.168). Catalysed by 2-oxoisovalerate dehydrogenase E2 component (dihydrolipoyl transacylase): CDC45_09260.
(4) Enzyme N6-(dihydrolipoyl)lysine => Enzyme N6-(lipoyl)lysine. Enzyme N6-(dihydrolipoyl)lysine + NAD+ <=> Enzyme N6-(lipoyl)lysine + NADH + H+ (R07618, EC 1.8.1.4). Catalysed by dihydrolipoyl dehydrogenase: lpdA (CDC45_06550), lpdA (CDC45_08255).
(5) From the product of step 3: 3-Methylbutanoyl-CoA => 3-Methylcrotonyl-CoA. 3-Methylbutanoyl-CoA + FAD <=> 3-Methylcrotonyl-CoA + FADH2 (R04095, EC 1.3.8.4, 1.3.8.7). Catalysed by acyl-CoA dehydrogenase: CDC45_10330, CDC45_17765; isovaleryl-CoA dehydrogenase: CDC45_01440.
(6) 3-Methylcrotonyl-CoA => 3-Methylglutaconyl-CoA. ATP + 3-Methylcrotonyl-CoA + HCO3- <=> ADP + Orthophosphate + 3-Methylglutaconyl-CoA (R04138, EC 6.4.1.4). Catalysed by 3-methylcrotonyl-CoA carboxylase alpha subunit: CDC45_01365; 3-methylcrotonyl-CoA carboxylase beta subunit: CDC45_01385.
(7) 3-Methylglutaconyl-CoA <=> (S)-3-Hydroxy-3-methylglutaryl-CoA. (S)-3-Hydroxy-3-methylglutaryl-CoA <=> 3-Methylglutaconyl-CoA + H2O (R02085, EC 4.2.1.18). Catalysed by methylglutaconyl-CoA hydratase: CDC45_01375.
(8) (S)-3-Hydroxy-3-methylglutaryl-CoA => Acetoacetate. (S)-3-Hydroxy-3-methylglutaryl-CoA <=> Acetyl-CoA + Acetoacetate (R01360, EC 4.1.3.4). Catalysed by hydroxymethylglutaryl-CoA lyase: CDC45_01345.

Further reactions
  3-Methyl-2-oxobutanoic acid + Thiamin diphosphate => 2-Methyl-1-hydroxypropyl-ThPP. 3-Methyl-2-oxobutanoic acid + Thiamin diphosphate <=> 2-Methyl-1-hydroxypropyl-ThPP + CO2 (R07599, EC 1.2.4.4). Catalysed by 2-oxoisovalerate dehydrogenase E1 component subunit alpha: pdhA; 2-oxoisovalerate dehydrogenase E1 component subunit beta: CDC45_09255.
  2-Methyl-1-hydroxypropyl-ThPP + Enzyme N6-(lipoyl)lysine <=> [Dihydrolipoyllysine-residue (2-methylpropanoyl)transferase] S-(2-methylpropanoyl)dihydrolipoyllysine + Thiamin diphosphate (R07600, EC 1.2.4.4). Catalysed by 2-oxoisovalerate dehydrogenase E1 component subunit alpha: pdhA; 2-oxoisovalerate dehydrogenase E1 component subunit beta: CDC45_09255.
  (S)-3-Methyl-2-oxopentanoic acid + Thiamin diphosphate => 2-Methyl-1-hydroxybutyl-ThPP. (S)-3-Methyl-2-oxopentanoic acid + Thiamin diphosphate <=> 2-Methyl-1-hydroxybutyl-ThPP + CO2 (R07603, EC 1.2.4.4). Catalysed by 2-oxoisovalerate dehydrogenase E1 component subunit alpha: pdhA; 2-oxoisovalerate dehydrogenase E1 component subunit beta: CDC45_09255.
  Enzyme N6-(lipoyl)lysine + 2-Methyl-1-hydroxybutyl-ThPP => [Dihydrolipoyllysine-residue (2-methylpropanoyl)transferase] S-(2-methylbutanoyl)dihydrolipoyllysine + Thiamin diphosphate. 2-Methyl-1-hydroxybutyl-ThPP + Enzyme N6-(lipoyl)lysine <=> [Dihydrolipoyllysine-residue (2-methylpropanoyl)transferase] S-(2-methylbutanoyl)dihydrolipoyllysine + Thiamin diphosphate (R07604, EC 1.2.4.4). Catalysed by 2-oxoisovalerate dehydrogenase E1 component subunit alpha: pdhA; 2-oxoisovalerate dehydrogenase E1 component subunit beta: CDC45_09255.
  [Dihydrolipoyllysine-residue (2-methylpropanoyl)transferase] S-(2-methylbutanoyl)dihydrolipoyllysine => (S)-2-Methylbutanoyl-CoA + Enzyme N6-(dihydrolipoyl)lysine. (S)-2-Methylbutanoyl-CoA + Enzyme N6-(dihydrolipoyl)lysine <=> CoA + [Dihydrolipoyllysine-residue (2-methylpropanoyl)transferase] S-(2-methylbutanoyl)dihydrolipoyllysine (R03174, EC 2.3.1.168). Catalysed by 2-oxoisovalerate dehydrogenase E2 component (dihydrolipoyl transacylase): CDC45_09260.
  (S)-2-Methylbutanoyl-CoA => 2-Methylbut-2-enoyl-CoA. (S)-2-Methylbutanoyl-CoA + Acceptor <=> 2-Methylbut-2-enoyl-CoA + Reduced acceptor (R03172, EC 1.3.8.1, 1.3.8.7). Catalysed by butyryl-CoA dehydrogenase: CDC45_01410; acyl-CoA dehydrogenase: CDC45_10330, CDC45_17765.
  2-Methylbut-2-enoyl-CoA => (2S,3S)-3-Hydroxy-2-methylbutanoyl-CoA. (2S,3S)-3-Hydroxy-2-methylbutanoyl-CoA <=> 2-Methylbut-2-enoyl-CoA + H2O (R04204, EC 4.2.1.17). Catalysed by enoyl-CoA hydratase: CDC45_14640.
  2-Methylacetoacetyl-CoA => Propanoyl-CoA + Acetyl-CoA. Propanoyl-CoA + Acetyl-CoA <=> CoA + 2-Methylacetoacetyl-CoA (R00927, EC 2.3.1.16). Catalysed by acetyl-CoA acyltransferase: CDC45_09075, CDC45_02435.
  Acetyl-CoA <=> Acetoacetyl-CoA. 2 Acetyl-CoA <=> CoA + Acetoacetyl-CoA (R00238, EC 2.3.1.16, 2.3.1.9). Catalysed by acetyl-CoA C-acetyltransferase: CDC45_01420, CDC45_08410, CDC45_08435, CDC45_09075; acetyl-CoA acyltransferase: CDC45_09075, CDC45_02435.
  [Dihydrolipoyllysine-residue (2-methylpropanoyl)transferase] S-(2-methylpropanoyl)dihydrolipoyllysine => 2-Methylpropanoyl-CoA + Enzyme N6-(dihydrolipoyl)lysine. 2-Methylpropanoyl-CoA + Enzyme N6-(dihydrolipoyl)lysine <=> CoA + [Dihydrolipoyllysine-residue (2-methylpropanoyl)transferase] S-(2-methylpropanoyl)dihydrolipoyllysine (R02662, EC 2.3.1.168). Catalysed by 2-oxoisovalerate dehydrogenase E2 component (dihydrolipoyl transacylase): CDC45_09260.
  2-Methylpropanoyl-CoA => 2-Methylprop-2-enoyl-CoA. 2-Methylpropanoyl-CoA + Acceptor <=> 2-Methylprop-2-enoyl-CoA + Reduced acceptor (R02661, EC 1.3.8.1, 1.3.8.7). Catalysed by butyryl-CoA dehydrogenase: CDC45_01410; acyl-CoA dehydrogenase: CDC45_10330, CDC45_17765.
  2-Methylprop-2-enoyl-CoA => (S)-3-Hydroxyisobutyryl-CoA. 2-Methylprop-2-enoyl-CoA + H2O <=> (S)-3-Hydroxyisobutyryl-CoA (R04224, EC 4.2.1.17). Catalysed by enoyl-CoA hydratase: CDC45_14640.
  (S)-3-Hydroxyisobutyrate <=> (S)-Methylmalonate semialdehyde. (S)-3-Hydroxyisobutyrate + NAD+ <=> (S)-Methylmalonate semialdehyde + NADH + H+ (R05066, EC 1.1.1.31). Catalysed by 3-hydroxyisobutyrate dehydrogenase: mmsB (CDC45_20860).
  (S)-Methylmalonate semialdehyde => Methylmalonate. (S)-Methylmalonate semialdehyde + NAD+ + H2O <=> Methylmalonate + NADH + H+ (R03869, EC 1.2.1.3). Catalysed by aldehyde dehydrogenase (NAD+): CDC45_07510, CDC45_11975.
  3-Methylcrotonyl-CoA <=> 3-Hydroxyisovaleryl-CoA. 3-Hydroxyisovaleryl-CoA <=> 3-Methylcrotonyl-CoA + H2O (R04137, EC 4.2.1.17). Catalysed by enoyl-CoA hydratase: CDC45_14640.
  Acetoacetate <=> Acetoacetyl-CoA. Succinyl-CoA + Acetoacetate <=> Succinate + Acetoacetyl-CoA (R00410, EC 2.8.3.5). Catalysed by 3-oxoacid CoA-transferase subunit A: CDC45_08085; 3-oxoacid CoA-transferase subunit B: CDC45_08090.
  L-Valine <=> 3-Methyl-2-oxobutanoic acid. L-Valine + 2-Oxoglutarate <=> 3-Methyl-2-oxobutanoic acid + L-Glutamate (R01214, EC 2.6.1.42). Catalysed by branched-chain amino acid aminotransferase: CDC45_02935, CDC45_24300, CDC45_24465.
  2-Methyl-3-oxopropanoate => Propanoyl-CoA. 2-Methyl-3-oxopropanoate + CoA + NAD+ <=> Propanoyl-CoA + CO2 + NADH + H+ (R00922, EC 1.2.1.27). Catalysed by malonate-semialdehyde dehydrogenase (acetylating) / methylmalonate-semialdehyde dehydrogenase: mmsA (CDC45_12905), mmsA (CDC45_20865), mmsA (CDC45_22925).
  L-Isoleucine <=> (S)-3-Methyl-2-oxopentanoic acid. L-Isoleucine + 2-Oxoglutarate <=> (S)-3-Methyl-2-oxopentanoic acid + L-Glutamate (R02199, EC 2.6.1.42). Catalysed by branched-chain amino acid aminotransferase: CDC45_02935, CDC45_24300, CDC45_24465.
  L-3-Aminoisobutanoate <=> (S)-Methylmalonate semialdehyde. L-Alanine + (S)-Methylmalonate semialdehyde <=> Pyruvate + L-3-Aminoisobutanoate (R04187, EC 2.6.1.18). Catalysed by beta-alanine--pyruvate transaminase: CDC45_22930.

Name of this pathway: Valine, leucine and isoleucine degradation - Ralstonia pseudosolanacearum RS 476
KEGG pathway rpu00280
Class: Metabolism > Amino acid metabolism

Modules complete in this genome
  Leucine degradation, leucine => acetoacetate + acetyl-CoA (M00036)
